Organism: Bos taurus
Category: Metabolite Pathway / Metabolic
Propagated by homology from SMP0018283

Description:
A triglyceride (TG, triacylglycerol, TAG, or triacylglyceride) is an ester derived from glycerol and three fatty acids. Triglycerides are the main constituents of body fat in humans and other animals, as well as vegetable fat. They are also present in the blood to enable the bidirectional transference of adipose fat and blood glucose from the liver, and are a major component of human skin oils. (Wikipedia) De novo biosynthesis of triglycerides is also known as the phosphatidic acid pathway, and it is mainly associated with the liver and adipose tissue. All membrane-localized enzymes are coloured dark green in the image. First, dihydroxyacetone phosphate (or glycerone phosphate) from glycolysis is used by the cytosolic enzyme glycerol-3-phosphate dehydrogenase [NAD(+)] to synthesize sn-glycerol 3-phosphate. Second, the mitochondrial outer membrane enzyme glycerol-3-phosphate acyltransferase esterifies an acyl-group to the sn-1 position of sn-glycerol 3-phosphate to form 1-acyl-sn-glycerol 3-phosphate (lysophosphatidic acid or LPA). The next three steps are localized to the endoplasmic reticulum membrane. The enzyme 1-acyl-sn-glycerol-3-phosphate acyltransferase converts LPA into phosphatidic acid (1,2-diacyl-sn-glycerol 3-phosphate) by esterifying an acyl-group to the sn-2 position of the glycerol backbone. Next, magnesium-dependent phosphatidate phosphatase catalyzes the conversion of phosphatidic acid into diacylglycerol. Last, the enzyme diacylglycerol O-acyltransferase synthesizes triacylglycerol from diacylglycerol and a fatty acyl-CoA.

Reactions among these elements:
1. Dihydroxyacetone phosphate + NADH => Glycerol 3-phosphate + NAD; catalysed by Glycerol-3-phosphate dehydrogenase [NAD(+)], cytoplasmic (GPD1)
2. Stearoyl-CoA + Glycerol 3-phosphate => Coenzyme A + LysoPA(18:0/0:0); catalysed by Glycerol-3-phosphate acyltransferase (GNPAT), glycerol-3-phosphate acyltransferase
3. LysoPA(18:0/0:0) + Pentadecanoyl-CoA => Coenzyme A + PA(18:0/15:0); catalysed by 1-Acyl-sn-glycerol-3-phosphate acyltransferase
4. PA(18:0/15:0) + Water => DG(18:0/15:0/0:0) + Phosphate; catalysed by Phosphatidate phosphatase
5. DG(18:0/15:0/0:0) + Eicosatetraenoyl-CoA => TG(18:0/15:0/20:4(8Z,11Z,14Z,17Z)) + Coenzyme A; catalysed by Diacylglycerol O-acyltransferase

Proteins:
Glycerol-3-phosphate dehydrogenase [NAD(+)], cytoplasmic (GPD1, Q5EA88)

Metabolites:
Coenzyme A; DG(18:0/15:0/0:0); Dihydroxyacetone phosphate; Eicosatetraenoyl-CoA; Glycerol 3-phosphate; Hydrogen Ion; LysoPA(18:0/0:0); NAD; NADH; PA(18:0/15:0); Pentadecanoyl-CoA; Phosphate; Stearoyl-CoA; TG(18:0/15:0/20:4(8Z,11Z,14Z,17Z)); Water

References:
PMID 16305752, PMID 16276094, PMID 11860120, PMID 19393038, PMID 11827942, PMID 12077321

Pathway: De Novo Triacylglycerol Biosynthesis TG(18:0/15:0/20:4(8Z,11Z,14Z,17Z)) (SMP0152199, PW153868)